Roseibacterium-elongatum (paromita98/RECONSTRUCTION-OF-GENOME-SCALE-METABOLIC-MODEL): bile acid biosynthesis, neutral pathway
Organism: Roseicyclus elongatus
10 reactions and 2 genes.

1. Cholate:CoA ligase (AMP-forming), EC 6.2.1.7, 6.2.1.29
   ATP + CoA + Cholate -> PPi + AMP + Choloyl-CoA  (cytosol)
   KEGG R02794; MetaNetX MNXR107728

2. 3alpha,7alpha,12alpha-trihydroxy-5beta-cholanoyl-CoA:propanoyl-CoA C-acyltransferase, EC 2.3.1.176, 2.3.1.154
   Propionyl-CoA + Choloyl-CoA <-> CoA + 3alpha,7alpha,12alpha-Trihydroxy-5beta-24-oxocholestanoyl-CoA  (cytosol)
   Genes: NZ_CP004372_1_2277660_2278862 or NZ_CP004372_1_3500904_3502112
   KEGG R03719; MetaNetX MNXR108369

3. Chenodeoxycholate:CoA ligase (AMP-forming), EC 6.2.1.7, 6.2.1.29
   ATP + CoA + Chenodiol -> PPi + AMP + Chenodeoxycholoyl-CoA  (cytosol)
   KEGG R08743; MetaNetX MNXR105363

4. Propanoyl-CoA:acetyl-CoA C-acyltransferase, EC 2.3.1.176, 2.3.1.154
   Propionyl-CoA + Chenodeoxycholoyl-CoA <-> CoA + 3alpha,7alpha-Dihydroxy-5beta-24-oxocholestanoyl-CoA  (cytosol)
   Genes: NZ_CP004372_1_2277660_2278862 or NZ_CP004372_1_3500904_3502112
   KEGG R04811; MetaNetX MNXR109135

5. 3alpha,7alpha-Dihydroxy-5beta-cholestanate:CoA ligase (AMP-forming), EC 6.2.1.7, 6.2.1.29
   ATP + CoA + 3alpha,7alpha-Dihydroxy-5beta-cholestanate -> PPi + AMP + 3alpha,7alpha-Dihydroxy-5beta-cholestanoyl-CoA  (cytosol)
   KEGG R04507; MetaNetX MNXR108935

6. 3alpha,7alpha,12alpha-Trihydroxy-5beta-cholestanate:CoA ligase (AMP-forming), EC 6.2.1.7, 6.2.1.29
   ATP + CoA + 3alpha,7alpha,12alpha-Trihydroxy-5beta-cholestanate -> PPi + AMP + 3alpha,7alpha,12alpha-Trihydroxy-5beta-cholestanoyl-CoA  (cytosol)
   KEGG R04580; MetaNetX MNXR108978

7. 4,8,12-Trimethyltridecanoyl-CoA:propanoyl-CoA C2-4,8,12-trimethyltridecanoyltransferase, EC 2.3.1.176, 2.3.1.154
   Propionyl-CoA + 4,8,12-Trimethyltridecanoyl-CoA <-> CoA + 3-Oxopristanoyl-CoA  (cytosol)
   Genes: NZ_CP004372_1_2277660_2278862 or NZ_CP004372_1_3500904_3502112
   KEGG R05330; MetaNetX MNXR109488

8. 3alpha,7alpha-dihydroxy-5beta-cholestanate:CoA ligase (AMP-forming), EC 6.2.1.7, 6.2.1.29
   3 H+ + ATP + CoA + 3alpha,7alpha-Dihydroxy-5beta-cholestanate -> PPi + AMP + (25R)-3alpha,7alpha-Dihydroxy-5beta-cholestanoyl-CoA  (cytosol)
   KEGG R08738; MetaNetX MNXR112242

9. 3alpha,7alpha,12alpha-trihydroxy-5beta-cholestanoate:CoA ligase(AMP-forming), EC 6.2.1.7, 6.2.1.29
   ATP + CoA + 3alpha,7alpha,12alpha-Trihydroxy-5beta-cholestanate -> PPi + AMP + (25R)-3alpha,7alpha,12alpha-Trihydroxy-5beta-cholestan-26-oyl-CoA  (cytosol)
   KEGG R08733; MetaNetX MNXR112239

10. 3alpha,7alpha,12alpha-Trihydroxy-5beta-cholestanate:CoA ligase (AMP-forming), EC 6.2.1.7, 6.2.1.29
   3 H+ + ATP + CoA + 3alpha,7alpha,12alpha-Trihydroxy-5beta-cholestanate -> PPi + AMP + (25S)-3alpha,7alpha,12alpha-Trihydroxy-5beta-cholestan-26-oyl-CoA  (cytosol)